One subsystem of KBase model GCF_000247715.1, a genome-scale metabolic model of Gordonia polyisoprenivorans VH2: 7 reactions and 7 genes.
The model file names no subsystems; reactions are grouped by the subsystem or pathway that their identifiers have in BiGG, VMH, KEGG or MetaCyc, so a group may be only a fragment of its pathway.

reaction | equation | compartment | EC | gene rule | PMID
1D-myo-Inositol 1-phosphate phosphohydrolase | H2O + Inositol 1-phosphate => Phosphate + L-Inositol | cytosol | 3.1.3.25 | GPOL_RS10725 | -
myo-Inositol-1-phosphate synthase | Inositol 1-phosphate <=> D-glucose-6-phosphate | cytosol | - | GPOL_RS24705 | -
2-Deoxy-5-keto-D-gluconic acid 6-phosphate Dihydroxyacetone phosphate-lyase | DKHP <=> Glycerone-phosphate + 3-Oxopropanoate | cytosol | 4.1.2.29 | GPOL_RS17405 | -
1D-myo-Inositol 4-phosphate phosphohydrolase | H2O + Inositol 4-phosphate => Phosphate + L-Inositol | cytosol | 3.1.3.25 | GPOL_RS10725 | -
2,4,6/3,5-Pentahydroxycyclohexanone hydro-lyase | 2-Inosose => H2O + DKDI | cytosol | 4.2.1.44 | GPOL_RS17420 and GPOL_RS17335 | -
3D-(3,5/4)-Trihydroxycyclohexane-1,2-dione acylhydrolase (decyclizing) | H2O + DKDI => H+ + 5-Deoxy glucuronic acid | cytosol | 3.7.1.-, 3.7.1.22 | iolD [GPOL_RS17415] | -
5-Deoxy-glucuranate isomerase | 5-Deoxy glucuronic acid <=> DKH | cytosol | 5.3.1.- | iolB [GPOL_RS17410] | -

Genes: GPOL_RS10725, GPOL_RS24705, GPOL_RS17405, iolB, GPOL_RS17420, GPOL_RS17335, iolD

Subsystem: Inositol phosphate metabolism